Rac GTPase-activating protein 1 (gene RACGAP1, UniProt Q9H0H5, HMDBP10972, locus 12q13.12); also called Male germ cell RacGap, MgcRacGAP (part 2 of 2)

Organism: Homo sapiens

Associated metabolites:
DG(20:3(8Z,11Z,14Z)/20:3(8Z,11Z,14Z)/0:0); DG(20:3(8Z,11Z,14Z)/20:4(5Z,8Z,11Z,14Z)/0:0); DG(20:3(8Z,11Z,14Z)/20:4(8Z,11Z,14Z,17Z)/0:0); DG(20:3(8Z,11Z,14Z)/20:5(5Z,8Z,11Z,14Z,17Z)/0:0); DG(20:3(8Z,11Z,14Z)/22:0/0:0); DG(20:3(8Z,11Z,14Z)/22:1(13Z)/0:0); DG(20:3(8Z,11Z,14Z)/22:2(13Z,16Z)/0:0); DG(20:3(8Z,11Z,14Z)/22:4(7Z,10Z,13Z,16Z)/0:0); DG(20:3(8Z,11Z,14Z)/22:5(4Z,7Z,10Z,13Z,16Z)/0:0); DG(20:3(8Z,11Z,14Z)/22:5(7Z,10Z,13Z,16Z,19Z)/0:0); DG(20:3(8Z,11Z,14Z)/22:6(4Z,7Z,10Z,13Z,16Z,19Z)/0:0); DG(20:3(8Z,11Z,14Z)/24:0/0:0); DG(20:3(8Z,11Z,14Z)/24:1(15Z)/0:0); DG(20:4(5Z,8Z,11Z,14Z)/14:0/0:0); DG(20:4(5Z,8Z,11Z,14Z)/14:1(9Z)/0:0); DG(20:4(5Z,8Z,11Z,14Z)/15:0/0:0); DG(20:4(5Z,8Z,11Z,14Z)/16:0/0:0); DG(20:4(5Z,8Z,11Z,14Z)/16:1(9Z)/0:0); DG(20:4(5Z,8Z,11Z,14Z)/18:0/0:0); DG(20:4(5Z,8Z,11Z,14Z)/18:1(11Z)/0:0); DG(20:4(5Z,8Z,11Z,14Z)/18:1(9Z)/0:0); DG(20:4(5Z,8Z,11Z,14Z)/18:2(9Z,12Z)/0:0); DG(20:4(5Z,8Z,11Z,14Z)/18:3(6Z,9Z,12Z)/0:0); DG(20:4(5Z,8Z,11Z,14Z)/18:3(9Z,12Z,15Z)/0:0); DG(20:4(5Z,8Z,11Z,14Z)/18:4(6Z,9Z,12Z,15Z)/0:0); DG(20:4(5Z,8Z,11Z,14Z)/20:0/0:0); DG(20:4(5Z,8Z,11Z,14Z)/20:1(11Z)/0:0); DG(20:4(5Z,8Z,11Z,14Z)/20:2(11Z,14Z)/0:0); DG(20:4(5Z,8Z,11Z,14Z)/20:3(5Z,8Z,11Z)/0:0); DG(20:4(5Z,8Z,11Z,14Z)/20:3(8Z,11Z,14Z)/0:0); DG(20:4(5Z,8Z,11Z,14Z)/20:4(5Z,8Z,11Z,14Z)/0:0); DG(20:4(5Z,8Z,11Z,14Z)/20:4(8Z,11Z,14Z,17Z)/0:0); DG(20:4(5Z,8Z,11Z,14Z)/20:5(5Z,8Z,11Z,14Z,17Z)/0:0); DG(20:4(5Z,8Z,11Z,14Z)/22:0/0:0); DG(20:4(5Z,8Z,11Z,14Z)/22:1(13Z)/0:0); DG(20:4(5Z,8Z,11Z,14Z)/22:2(13Z,16Z)/0:0); DG(20:4(5Z,8Z,11Z,14Z)/22:4(7Z,10Z,13Z,16Z)/0:0); DG(20:4(5Z,8Z,11Z,14Z)/22:5(4Z,7Z,10Z,13Z,16Z)/0:0); DG(20:4(5Z,8Z,11Z,14Z)/22:5(7Z,10Z,13Z,16Z,19Z)/0:0); DG(20:4(5Z,8Z,11Z,14Z)/22:6(4Z,7Z,10Z,13Z,16Z,19Z)/0:0); DG(20:4(5Z,8Z,11Z,14Z)/24:0/0:0); DG(20:4(5Z,8Z,11Z,14Z)/24:1(15Z)/0:0); DG(20:4(8Z,11Z,14Z,17Z)/14:0/0:0); DG(20:4(8Z,11Z,14Z,17Z)/14:1(9Z)/0:0); DG(20:4(8Z,11Z,14Z,17Z)/15:0/0:0); DG(20:4(8Z,11Z,14Z,17Z)/16:0/0:0); DG(20:4(8Z,11Z,14Z,17Z)/16:1(9Z)/0:0); DG(20:4(8Z,11Z,14Z,17Z)/18:0/0:0); DG(20:4(8Z,11Z,14Z,17Z)/18:1(11Z)/0:0); DG(20:4(8Z,11Z,14Z,17Z)/18:1(9Z)/0:0); DG(20:4(8Z,11Z,14Z,17Z)/18:2(9Z,12Z)/0:0); DG(20:4(8Z,11Z,14Z,17Z)/18:3(6Z,9Z,12Z)/0:0); DG(20:4(8Z,11Z,14Z,17Z)/18:3(9Z,12Z,15Z)/0:0); DG(20:4(8Z,11Z,14Z,17Z)/18:4(6Z,9Z,12Z,15Z)/0:0); DG(20:4(8Z,11Z,14Z,17Z)/20:0/0:0); DG(20:4(8Z,11Z,14Z,17Z)/20:1(11Z)/0:0); DG(20:4(8Z,11Z,14Z,17Z)/20:2(11Z,14Z)/0:0); DG(20:4(8Z,11Z,14Z,17Z)/20:3(5Z,8Z,11Z)/0:0); DG(20:4(8Z,11Z,14Z,17Z)/20:3(8Z,11Z,14Z)/0:0); DG(20:4(8Z,11Z,14Z,17Z)/20:4(5Z,8Z,11Z,14Z)/0:0); DG(20:4(8Z,11Z,14Z,17Z)/20:4(8Z,11Z,14Z,17Z)/0:0); DG(20:4(8Z,11Z,14Z,17Z)/20:5(5Z,8Z,11Z,14Z,17Z)/0:0); DG(20:4(8Z,11Z,14Z,17Z)/22:0/0:0); DG(20:4(8Z,11Z,14Z,17Z)/22:1(13Z)/0:0); DG(20:4(8Z,11Z,14Z,17Z)/22:2(13Z,16Z)/0:0); DG(20:4(8Z,11Z,14Z,17Z)/22:4(7Z,10Z,13Z,16Z)/0:0); DG(20:4(8Z,11Z,14Z,17Z)/22:5(4Z,7Z,10Z,13Z,16Z)/0:0); DG(20:4(8Z,11Z,14Z,17Z)/22:5(7Z,10Z,13Z,16Z,19Z)/0:0); DG(20:4(8Z,11Z,14Z,17Z)/22:6(4Z,7Z,10Z,13Z,16Z,19Z)/0:0); DG(20:4(8Z,11Z,14Z,17Z)/24:0/0:0); DG(20:4(8Z,11Z,14Z,17Z)/24:1(15Z)/0:0); DG(20:5(5Z,8Z,11Z,14Z,17Z)/14:0/0:0); DG(20:5(5Z,8Z,11Z,14Z,17Z)/14:1(9Z)/0:0); DG(20:5(5Z,8Z,11Z,14Z,17Z)/15:0/0:0); DG(20:5(5Z,8Z,11Z,14Z,17Z)/16:0/0:0); DG(20:5(5Z,8Z,11Z,14Z,17Z)/16:1(9Z)/0:0); DG(20:5(5Z,8Z,11Z,14Z,17Z)/18:0/0:0); DG(20:5(5Z,8Z,11Z,14Z,17Z)/18:1(11Z)/0:0); DG(20:5(5Z,8Z,11Z,14Z,17Z)/18:1(9Z)/0:0); DG(20:5(5Z,8Z,11Z,14Z,17Z)/18:2(9Z,12Z)/0:0); DG(20:5(5Z,8Z,11Z,14Z,17Z)/18:3(6Z,9Z,12Z)/0:0); DG(20:5(5Z,8Z,11Z,14Z,17Z)/18:3(9Z,12Z,15Z)/0:0); DG(20:5(5Z,8Z,11Z,14Z,17Z)/18:4(6Z,9Z,12Z,15Z)/0:0); DG(20:5(5Z,8Z,11Z,14Z,17Z)/20:0/0:0); DG(20:5(5Z,8Z,11Z,14Z,17Z)/20:1(11Z)/0:0); DG(20:5(5Z,8Z,11Z,14Z,17Z)/20:2(11Z,14Z)/0:0); DG(20:5(5Z,8Z,11Z,14Z,17Z)/20:3(5Z,8Z,11Z)/0:0); DG(20:5(5Z,8Z,11Z,14Z,17Z)/20:3(8Z,11Z,14Z)/0:0); DG(20:5(5Z,8Z,11Z,14Z,17Z)/20:4(5Z,8Z,11Z,14Z)/0:0); DG(20:5(5Z,8Z,11Z,14Z,17Z)/20:4(8Z,11Z,14Z,17Z)/0:0); DG(20:5(5Z,8Z,11Z,14Z,17Z)/20:5(5Z,8Z,11Z,14Z,17Z)/0:0); DG(20:5(5Z,8Z,11Z,14Z,17Z)/22:0/0:0); DG(20:5(5Z,8Z,11Z,14Z,17Z)/22:1(13Z)/0:0); DG(20:5(5Z,8Z,11Z,14Z,17Z)/22:2(13Z,16Z)/0:0); DG(20:5(5Z,8Z,11Z,14Z,17Z)/22:4(7Z,10Z,13Z,16Z)/0:0); DG(20:5(5Z,8Z,11Z,14Z,17Z)/22:5(4Z,7Z,10Z,13Z,16Z)/0:0); DG(20:5(5Z,8Z,11Z,14Z,17Z)/22:5(7Z,10Z,13Z,16Z,19Z)/0:0); DG(20:5(5Z,8Z,11Z,14Z,17Z)/22:6(4Z,7Z,10Z,13Z,16Z,19Z)/0:0); DG(20:5(5Z,8Z,11Z,14Z,17Z)/24:0/0:0); DG(20:5(5Z,8Z,11Z,14Z,17Z)/24:1(15Z)/0:0); DG(22:0/14:0/0:0); DG(22:0/14:1(9Z)/0:0); DG(22:0/15:0/0:0); DG(22:0/16:0/0:0); DG(22:0/16:1(9Z)/0:0); DG(22:0/18:0/0:0); DG(22:0/18:1(11Z)/0:0); DG(22:0/18:1(9Z)/0:0); DG(22:0/18:2(9Z,12Z)/0:0); DG(22:0/18:3(6Z,9Z,12Z)/0:0); DG(22:0/18:3(9Z,12Z,15Z)/0:0); DG(22:0/18:4(6Z,9Z,12Z,15Z)/0:0); DG(22:0/20:0/0:0); DG(22:0/20:1(11Z)/0:0); DG(22:0/20:2(11Z,14Z)/0:0); DG(22:0/20:3(5Z,8Z,11Z)/0:0); DG(22:0/20:3(8Z,11Z,14Z)/0:0); DG(22:0/20:4(5Z,8Z,11Z,14Z)/0:0); DG(22:0/20:4(8Z,11Z,14Z,17Z)/0:0); DG(22:0/20:5(5Z,8Z,11Z,14Z,17Z)/0:0); DG(22:0/22:0/0:0); DG(22:0/22:1(13Z)/0:0); DG(22:0/22:2(13Z,16Z)/0:0); DG(22:0/22:4(7Z,10Z,13Z,16Z)/0:0); DG(22:0/22:5(4Z,7Z,10Z,13Z,16Z)/0:0); DG(22:0/22:5(7Z,10Z,13Z,16Z,19Z)/0:0); DG(22:0/22:6(4Z,7Z,10Z,13Z,16Z,19Z)/0:0); DG(22:0/24:0/0:0); DG(22:0/24:1(15Z)/0:0); DG(22:1(13Z)/14:0/0:0); DG(22:1(13Z)/14:1(9Z)/0:0); DG(22:1(13Z)/15:0/0:0); DG(22:1(13Z)/16:0/0:0); DG(22:1(13Z)/16:1(9Z)/0:0); DG(22:1(13Z)/18:0/0:0); DG(22:1(13Z)/18:1(11Z)/0:0); DG(22:1(13Z)/18:1(9Z)/0:0); DG(22:1(13Z)/18:2(9Z,12Z)/0:0); DG(22:1(13Z)/18:3(6Z,9Z,12Z)/0:0); DG(22:1(13Z)/18:3(9Z,12Z,15Z)/0:0); DG(22:1(13Z)/18:4(6Z,9Z,12Z,15Z)/0:0); DG(22:1(13Z)/20:0/0:0); DG(22:1(13Z)/20:1(11Z)/0:0); DG(22:1(13Z)/20:2(11Z,14Z)/0:0); DG(22:1(13Z)/20:3(5Z,8Z,11Z)/0:0); DG(22:1(13Z)/20:3(8Z,11Z,14Z)/0:0); DG(22:1(13Z)/20:4(5Z,8Z,11Z,14Z)/0:0); DG(22:1(13Z)/20:4(8Z,11Z,14Z,17Z)/0:0); DG(22:1(13Z)/20:5(5Z,8Z,11Z,14Z,17Z)/0:0); DG(22:1(13Z)/22:0/0:0); DG(22:1(13Z)/22:1(13Z)/0:0); DG(22:1(13Z)/22:2(13Z,16Z)/0:0); DG(22:1(13Z)/22:4(7Z,10Z,13Z,16Z)/0:0); DG(22:1(13Z)/22:5(4Z,7Z,10Z,13Z,16Z)/0:0); DG(22:1(13Z)/22:5(7Z,10Z,13Z,16Z,19Z)/0:0); DG(22:1(13Z)/22:6(4Z,7Z,10Z,13Z,16Z,19Z)/0:0); DG(22:1(13Z)/24:0/0:0); DG(22:1(13Z)/24:1(15Z)/0:0); DG(22:2(13Z,16Z)/14:0/0:0); DG(22:2(13Z,16Z)/14:1(9Z)/0:0); DG(22:2(13Z,16Z)/15:0/0:0); DG(22:2(13Z,16Z)/16:0/0:0); DG(22:2(13Z,16Z)/16:1(9Z)/0:0); DG(22:2(13Z,16Z)/18:0/0:0); DG(22:2(13Z,16Z)/18:1(11Z)/0:0); DG(22:2(13Z,16Z)/18:1(9Z)/0:0); DG(22:2(13Z,16Z)/18:2(9Z,12Z)/0:0); DG(22:2(13Z,16Z)/18:3(6Z,9Z,12Z)/0:0); DG(22:2(13Z,16Z)/18:3(9Z,12Z,15Z)/0:0); DG(22:2(13Z,16Z)/18:4(6Z,9Z,12Z,15Z)/0:0); DG(22:2(13Z,16Z)/20:0/0:0); DG(22:2(13Z,16Z)/20:1(11Z)/0:0); DG(22:2(13Z,16Z)/20:2(11Z,14Z)/0:0); DG(22:2(13Z,16Z)/20:3(5Z,8Z,11Z)/0:0); DG(22:2(13Z,16Z)/20:3(8Z,11Z,14Z)/0:0); DG(22:2(13Z,16Z)/20:4(5Z,8Z,11Z,14Z)/0:0); DG(22:2(13Z,16Z)/20:4(8Z,11Z,14Z,17Z)/0:0); DG(22:2(13Z,16Z)/20:5(5Z,8Z,11Z,14Z,17Z)/0:0); DG(22:2(13Z,16Z)/22:0/0:0); DG(22:2(13Z,16Z)/22:1(13Z)/0:0); DG(22:2(13Z,16Z)/22:2(13Z,16Z)/0:0); DG(22:2(13Z,16Z)/22:4(7Z,10Z,13Z,16Z)/0:0); DG(22:2(13Z,16Z)/22:5(4Z,7Z,10Z,13Z,16Z)/0:0); DG(22:2(13Z,16Z)/22:5(7Z,10Z,13Z,16Z,19Z)/0:0); DG(22:2(13Z,16Z)/22:6(4Z,7Z,10Z,13Z,16Z,19Z)/0:0); DG(22:2(13Z,16Z)/24:0/0:0); DG(22:2(13Z,16Z)/24:1(15Z)/0:0); DG(22:4(7Z,10Z,13Z,16Z)/14:0/0:0); DG(22:4(7Z,10Z,13Z,16Z)/14:1(9Z)/0:0); DG(22:4(7Z,10Z,13Z,16Z)/15:0/0:0); DG(22:4(7Z,10Z,13Z,16Z)/16:0/0:0); DG(22:4(7Z,10Z,13Z,16Z)/16:1(9Z)/0:0); DG(22:4(7Z,10Z,13Z,16Z)/18:0/0:0); DG(22:4(7Z,10Z,13Z,16Z)/18:1(11Z)/0:0); DG(22:4(7Z,10Z,13Z,16Z)/18:1(9Z)/0:0); DG(22:4(7Z,10Z,13Z,16Z)/18:2(9Z,12Z)/0:0); DG(22:4(7Z,10Z,13Z,16Z)/18:3(6Z,9Z,12Z)/0:0); DG(22:4(7Z,10Z,13Z,16Z)/18:3(9Z,12Z,15Z)/0:0); DG(22:4(7Z,10Z,13Z,16Z)/18:4(6Z,9Z,12Z,15Z)/0:0); DG(22:4(7Z,10Z,13Z,16Z)/20:0/0:0); DG(22:4(7Z,10Z,13Z,16Z)/20:1(11Z)/0:0); DG(22:4(7Z,10Z,13Z,16Z)/20:2(11Z,14Z)/0:0); DG(22:4(7Z,10Z,13Z,16Z)/20:3(5Z,8Z,11Z)/0:0); DG(22:4(7Z,10Z,13Z,16Z)/20:3(8Z,11Z,14Z)/0:0); DG(22:4(7Z,10Z,13Z,16Z)/20:4(5Z,8Z,11Z,14Z)/0:0); DG(22:4(7Z,10Z,13Z,16Z)/20:4(8Z,11Z,14Z,17Z)/0:0); DG(22:4(7Z,10Z,13Z,16Z)/20:5(5Z,8Z,11Z,14Z,17Z)/0:0); DG(22:4(7Z,10Z,13Z,16Z)/22:0/0:0); DG(22:4(7Z,10Z,13Z,16Z)/22:1(13Z)/0:0); DG(22:4(7Z,10Z,13Z,16Z)/22:2(13Z,16Z)/0:0); DG(22:4(7Z,10Z,13Z,16Z)/22:4(7Z,10Z,13Z,16Z)/0:0); DG(22:4(7Z,10Z,13Z,16Z)/22:5(4Z,7Z,10Z,13Z,16Z)/0:0); DG(22:4(7Z,10Z,13Z,16Z)/22:5(7Z,10Z,13Z,16Z,19Z)/0:0); DG(22:4(7Z,10Z,13Z,16Z)/22:6(4Z,7Z,10Z,13Z,16Z,19Z)/0:0); DG(22:4(7Z,10Z,13Z,16Z)/24:0/0:0); DG(22:4(7Z,10Z,13Z,16Z)/24:1(15Z)/0:0); DG(22:5(4Z,7Z,10Z,13Z,16Z)/14:0/0:0); DG(22:5(4Z,7Z,10Z,13Z,16Z)/14:1(9Z)/0:0); DG(22:5(4Z,7Z,10Z,13Z,16Z)/15:0/0:0); DG(22:5(4Z,7Z,10Z,13Z,16Z)/16:0/0:0); DG(22:5(4Z,7Z,10Z,13Z,16Z)/16:1(9Z)/0:0); DG(22:5(4Z,7Z,10Z,13Z,16Z)/18:0/0:0); DG(22:5(4Z,7Z,10Z,13Z,16Z)/18:1(11Z)/0:0); DG(22:5(4Z,7Z,10Z,13Z,16Z)/18:1(9Z)/0:0); DG(22:5(4Z,7Z,10Z,13Z,16Z)/18:2(9Z,12Z)/0:0); DG(22:5(4Z,7Z,10Z,13Z,16Z)/18:3(6Z,9Z,12Z)/0:0); DG(22:5(4Z,7Z,10Z,13Z,16Z)/18:3(9Z,12Z,15Z)/0:0); DG(22:5(4Z,7Z,10Z,13Z,16Z)/18:4(6Z,9Z,12Z,15Z)/0:0); DG(22:5(4Z,7Z,10Z,13Z,16Z)/20:0/0:0); DG(22:5(4Z,7Z,10Z,13Z,16Z)/20:1(11Z)/0:0); DG(22:5(4Z,7Z,10Z,13Z,16Z)/20:2(11Z,14Z)/0:0); DG(22:5(4Z,7Z,10Z,13Z,16Z)/20:3(5Z,8Z,11Z)/0:0); DG(22:5(4Z,7Z,10Z,13Z,16Z)/20:3(8Z,11Z,14Z)/0:0); DG(22:5(4Z,7Z,10Z,13Z,16Z)/20:4(5Z,8Z,11Z,14Z)/0:0); DG(22:5(4Z,7Z,10Z,13Z,16Z)/20:4(8Z,11Z,14Z,17Z)/0:0); DG(22:5(4Z,7Z,10Z,13Z,16Z)/20:5(5Z,8Z,11Z,14Z,17Z)/0:0); DG(22:5(4Z,7Z,10Z,13Z,16Z)/22:0/0:0); DG(22:5(4Z,7Z,10Z,13Z,16Z)/22:1(13Z)/0:0); DG(22:5(4Z,7Z,10Z,13Z,16Z)/22:2(13Z,16Z)/0:0); DG(22:5(4Z,7Z,10Z,13Z,16Z)/22:4(7Z,10Z,13Z,16Z)/0:0); DG(22:5(4Z,7Z,10Z,13Z,16Z)/22:5(4Z,7Z,10Z,13Z,16Z)/0:0); DG(22:5(4Z,7Z,10Z,13Z,16Z)/22:5(7Z,10Z,13Z,16Z,19Z)/0:0); DG(22:5(4Z,7Z,10Z,13Z,16Z)/22:6(4Z,7Z,10Z,13Z,16Z,19Z)/0:0); DG(22:5(4Z,7Z,10Z,13Z,16Z)/24:0/0:0); DG(22:5(4Z,7Z,10Z,13Z,16Z)/24:1(15Z)/0:0); DG(22:5(7Z,10Z,13Z,16Z,19Z)/14:0/0:0); DG(22:5(7Z,10Z,13Z,16Z,19Z)/14:1(9Z)/0:0); DG(22:5(7Z,10Z,13Z,16Z,19Z)/15:0/0:0); DG(22:5(7Z,10Z,13Z,16Z,19Z)/16:0/0:0); DG(22:5(7Z,10Z,13Z,16Z,19Z)/16:1(9Z)/0:0); DG(22:5(7Z,10Z,13Z,16Z,19Z)/18:0/0:0); DG(22:5(7Z,10Z,13Z,16Z,19Z)/18:1(11Z)/0:0); DG(22:5(7Z,10Z,13Z,16Z,19Z)/18:1(9Z)/0:0); DG(22:5(7Z,10Z,13Z,16Z,19Z)/18:2(9Z,12Z)/0:0); DG(22:5(7Z,10Z,13Z,16Z,19Z)/18:3(6Z,9Z,12Z)/0:0); DG(22:5(7Z,10Z,13Z,16Z,19Z)/18:3(9Z,12Z,15Z)/0:0); DG(22:5(7Z,10Z,13Z,16Z,19Z)/18:4(6Z,9Z,12Z,15Z)/0:0); DG(22:5(7Z,10Z,13Z,16Z,19Z)/20:0/0:0); DG(22:5(7Z,10Z,13Z,16Z,19Z)/20:1(11Z)/0:0); DG(22:5(7Z,10Z,13Z,16Z,19Z)/20:2(11Z,14Z)/0:0); DG(22:5(7Z,10Z,13Z,16Z,19Z)/20:3(5Z,8Z,11Z)/0:0); DG(22:5(7Z,10Z,13Z,16Z,19Z)/20:3(8Z,11Z,14Z)/0:0); DG(22:5(7Z,10Z,13Z,16Z,19Z)/20:4(5Z,8Z,11Z,14Z)/0:0); DG(22:5(7Z,10Z,13Z,16Z,19Z)/20:4(8Z,11Z,14Z,17Z)/0:0); DG(22:5(7Z,10Z,13Z,16Z,19Z)/20:5(5Z,8Z,11Z,14Z,17Z)/0:0); DG(22:5(7Z,10Z,13Z,16Z,19Z)/22:0/0:0); DG(22:5(7Z,10Z,13Z,16Z,19Z)/22:1(13Z)/0:0); DG(22:5(7Z,10Z,13Z,16Z,19Z)/22:2(13Z,16Z)/0:0); DG(22:5(7Z,10Z,13Z,16Z,19Z)/22:4(7Z,10Z,13Z,16Z)/0:0); DG(22:5(7Z,10Z,13Z,16Z,19Z)/22:5(4Z,7Z,10Z,13Z,16Z)/0:0); DG(22:5(7Z,10Z,13Z,16Z,19Z)/22:5(7Z,10Z,13Z,16Z,19Z)/0:0); DG(22:5(7Z,10Z,13Z,16Z,19Z)/22:6(4Z,7Z,10Z,13Z,16Z,19Z)/0:0); DG(22:5(7Z,10Z,13Z,16Z,19Z)/24:0/0:0); DG(22:5(7Z,10Z,13Z,16Z,19Z)/24:1(15Z)/0:0); DG(22:6(4Z,7Z,10Z,13Z,16Z,19Z)/14:0/0:0); DG(22:6(4Z,7Z,10Z,13Z,16Z,19Z)/14:1(9Z)/0:0); DG(22:6(4Z,7Z,10Z,13Z,16Z,19Z)/15:0/0:0); DG(22:6(4Z,7Z,10Z,13Z,16Z,19Z)/16:0/0:0); DG(22:6(4Z,7Z,10Z,13Z,16Z,19Z)/16:1(9Z)/0:0); DG(22:6(4Z,7Z,10Z,13Z,16Z,19Z)/18:0/0:0); DG(22:6(4Z,7Z,10Z,13Z,16Z,19Z)/18:1(11Z)/0:0); DG(22:6(4Z,7Z,10Z,13Z,16Z,19Z)/18:1(9Z)/0:0); DG(22:6(4Z,7Z,10Z,13Z,16Z,19Z)/18:2(9Z,12Z)/0:0); DG(22:6(4Z,7Z,10Z,13Z,16Z,19Z)/18:3(6Z,9Z,12Z)/0:0); DG(22:6(4Z,7Z,10Z,13Z,16Z,19Z)/18:3(9Z,12Z,15Z)/0:0); DG(22:6(4Z,7Z,10Z,13Z,16Z,19Z)/18:4(6Z,9Z,12Z,15Z)/0:0); DG(22:6(4Z,7Z,10Z,13Z,16Z,19Z)/20:0/0:0); DG(22:6(4Z,7Z,10Z,13Z,16Z,19Z)/20:1(11Z)/0:0); DG(22:6(4Z,7Z,10Z,13Z,16Z,19Z)/20:2(11Z,14Z)/0:0); DG(22:6(4Z,7Z,10Z,13Z,16Z,19Z)/20:3(5Z,8Z,11Z)/0:0); DG(22:6(4Z,7Z,10Z,13Z,16Z,19Z)/20:3(8Z,11Z,14Z)/0:0); DG(22:6(4Z,7Z,10Z,13Z,16Z,19Z)/20:4(5Z,8Z,11Z,14Z)/0:0); DG(22:6(4Z,7Z,10Z,13Z,16Z,19Z)/20:4(8Z,11Z,14Z,17Z)/0:0); DG(22:6(4Z,7Z,10Z,13Z,16Z,19Z)/20:5(5Z,8Z,11Z,14Z,17Z)/0:0); DG(22:6(4Z,7Z,10Z,13Z,16Z,19Z)/22:0/0:0); DG(22:6(4Z,7Z,10Z,13Z,16Z,19Z)/22:1(13Z)/0:0); DG(22:6(4Z,7Z,10Z,13Z,16Z,19Z)/22:2(13Z,16Z)/0:0); DG(22:6(4Z,7Z,10Z,13Z,16Z,19Z)/22:4(7Z,10Z,13Z,16Z)/0:0); DG(22:6(4Z,7Z,10Z,13Z,16Z,19Z)/22:5(4Z,7Z,10Z,13Z,16Z)/0:0); DG(22:6(4Z,7Z,10Z,13Z,16Z,19Z)/22:5(7Z,10Z,13Z,16Z,19Z)/0:0); DG(22:6(4Z,7Z,10Z,13Z,16Z,19Z)/22:6(4Z,7Z,10Z,13Z,16Z,19Z)/0:0); DG(22:6(4Z,7Z,10Z,13Z,16Z,19Z)/24:0/0:0); DG(22:6(4Z,7Z,10Z,13Z,16Z,19Z)/24:1(15Z)/0:0); DG(24:0/14:0/0:0); DG(24:0/14:1(9Z)/0:0); DG(24:0/15:0/0:0); DG(24:0/16:0/0:0); DG(24:0/16:1(9Z)/0:0); DG(24:0/18:0/0:0); DG(24:0/18:1(11Z)/0:0); DG(24:0/18:1(9Z)/0:0); DG(24:0/18:2(9Z,12Z)/0:0); DG(24:0/18:3(6Z,9Z,12Z)/0:0); DG(24:0/18:3(9Z,12Z,15Z)/0:0); DG(24:0/18:4(6Z,9Z,12Z,15Z)/0:0); DG(24:0/20:0/0:0); DG(24:0/20:1(11Z)/0:0); DG(24:0/20:2(11Z,14Z)/0:0); DG(24:0/20:3(5Z,8Z,11Z)/0:0); DG(24:0/20:3(8Z,11Z,14Z)/0:0); DG(24:0/20:4(5Z,8Z,11Z,14Z)/0:0); DG(24:0/20:4(8Z,11Z,14Z,17Z)/0:0); DG(24:0/20:5(5Z,8Z,11Z,14Z,17Z)/0:0); DG(24:0/22:0/0:0); DG(24:0/22:1(13Z)/0:0); DG(24:0/22:2(13Z,16Z)/0:0); DG(24:0/22:4(7Z,10Z,13Z,16Z)/0:0); DG(24:0/22:5(4Z,7Z,10Z,13Z,16Z)/0:0); DG(24:0/22:5(7Z,10Z,13Z,16Z,19Z)/0:0); DG(24:0/22:6(4Z,7Z,10Z,13Z,16Z,19Z)/0:0); DG(24:0/24:0/0:0); DG(24:0/24:1(15Z)/0:0); DG(24:1(15Z)/14:0/0:0); DG(24:1(15Z)/14:1(9Z)/0:0); DG(24:1(15Z)/15:0/0:0); DG(24:1(15Z)/16:0/0:0); DG(24:1(15Z)/16:1(9Z)/0:0); DG(24:1(15Z)/18:0/0:0); DG(24:1(15Z)/18:1(11Z)/0:0); DG(24:1(15Z)/18:1(9Z)/0:0); DG(24:1(15Z)/18:2(9Z,12Z)/0:0); DG(24:1(15Z)/18:3(6Z,9Z,12Z)/0:0); DG(24:1(15Z)/18:3(9Z,12Z,15Z)/0:0); DG(24:1(15Z)/18:4(6Z,9Z,12Z,15Z)/0:0); DG(24:1(15Z)/20:0/0:0); DG(24:1(15Z)/20:1(11Z)/0:0); DG(24:1(15Z)/20:2(11Z,14Z)/0:0); DG(24:1(15Z)/20:3(5Z,8Z,11Z)/0:0); DG(24:1(15Z)/20:3(8Z,11Z,14Z)/0:0); DG(24:1(15Z)/20:4(5Z,8Z,11Z,14Z)/0:0); DG(24:1(15Z)/20:4(8Z,11Z,14Z,17Z)/0:0); DG(24:1(15Z)/20:5(5Z,8Z,11Z,14Z,17Z)/0:0); DG(24:1(15Z)/22:0/0:0); DG(24:1(15Z)/22:1(13Z)/0:0); DG(24:1(15Z)/22:2(13Z,16Z)/0:0); DG(24:1(15Z)/22:4(7Z,10Z,13Z,16Z)/0:0); DG(24:1(15Z)/22:5(4Z,7Z,10Z,13Z,16Z)/0:0); DG(24:1(15Z)/22:5(7Z,10Z,13Z,16Z,19Z)/0:0); DG(24:1(15Z)/22:6(4Z,7Z,10Z,13Z,16Z,19Z)/0:0); DG(24:1(15Z)/24:0/0:0); DG(24:1(15Z)/24:1(15Z)/0:0); DG(O-16:0/18:0/0:0); DG(O-18:0/2:0/0:0)

Gene Ontology:
Component: cell part; intracellular
Process: signaling pathway; signaling; intracellular signaling pathway; signal transduction; regulation of cellular process; regulation of biological process; biological regulation

References:
PMID 14702039, PMID 15489334, PMID 18669648, PMID 19690332, PMID 18691976, PMID 17081983, PMID 17924679, PMID 11230166, PMID 16964243, PMID 17287340, PMID 19007248, PMID 10819331, PMID 16565220, PMID 12689593, PMID 11278976, PMID 10979956, PMID 9497316, PMID 11085985, PMID 12590651, PMID 14729465, PMID 14744859, PMID 16129829, PMID 18511905